ecModel (SysBioChalmers/EnzymeConstrained_humanModels): Beta oxidation of unsaturated fatty acids (n-9) (peroxisomal)
Organism: Homo sapiens
155 reactions and 9 genes.

reaction | equation | compartment | EC | gene rule | PMID
(arm) | hexacosenoyl-CoA + O2 -> pmet_HMR_3326 | peroxisome | - | ACOX3 or ACOX1 | -
(No1) | 12.8601 prot_O15254 [extracellular] + pmet_HMR_3326 [peroxisome] -> H2O2 [peroxisome] + trans,cis-2,17-hexacosadienoyl-CoA [peroxisome] | several | - | ACOX3 | -
(arm) | H2O + trans,cis-2,17-hexacosadienoyl-CoA -> pmet_HMR_3327 | peroxisome | - | HADHA or EHHADH or ECI1 or ECI2 | -
(No1) | 2.3837e-06 prot_P40939 [extracellular] + pmet_HMR_3327 [peroxisome] -> 3(S)-hydroxy-hexacosenoyl-CoA [peroxisome] | several | - | HADHA | -
(arm) | 3(S)-hydroxy-hexacosenoyl-CoA + NAD+ -> pmet_HMR_3328 | peroxisome | - | ACAA1 or EHHADH or HSD17B4 | -
(No1) | 1.8769e-05 prot_P09110 [extracellular] + pmet_HMR_3328 [peroxisome] -> 3-oxo-hexacosenoyl-CoA [peroxisome] + H+ [peroxisome] + NADH [peroxisome] | several | - | ACAA1 | -
(arm) | 3-oxo-hexacosenoyl-CoA + CoA -> pmet_HMR_3329 | peroxisome | - | ACAA1 or MYO5B | -
(No1) | 1.8769e-05 prot_P09110 [extracellular] + pmet_HMR_3329 [peroxisome] -> (15Z)-tetracosenoyl-CoA [peroxisome] + acetyl-CoA [peroxisome] | several | - | ACAA1 | -
(arm) | (15Z)-tetracosenoyl-CoA + O2 -> pmet_HMR_3330 | peroxisome | - | ACOX3 or ACOX1 | -
(No1) | 12.8601 prot_O15254 [extracellular] + pmet_HMR_3330 [peroxisome] -> H2O2 [peroxisome] + trans,cis-2,15-tetracosadienoyl-CoA [peroxisome] | several | - | ACOX3 | -
(arm) | H2O + trans,cis-2,15-tetracosadienoyl-CoA -> pmet_HMR_3331 | peroxisome | - | HADHA or EHHADH or ECI1 or ECI2 | -
(No1) | 2.3837e-06 prot_P40939 [extracellular] + pmet_HMR_3331 [peroxisome] -> 3(S)-hydroxy-cis-15-tetracosaenoyl-CoA [peroxisome] | several | - | HADHA | -
(arm) | 3(S)-hydroxy-cis-15-tetracosaenoyl-CoA + NAD+ -> pmet_HMR_3332 | peroxisome | - | ACAA1 or EHHADH or HSD17B4 | -
(No1) | 1.8769e-05 prot_P09110 [extracellular] + pmet_HMR_3332 [peroxisome] -> 3-oxo-cis-15-tetracosaenoyl-CoA [peroxisome] + H+ [peroxisome] + NADH [peroxisome] | several | - | ACAA1 | -
(arm) | 3-oxo-cis-15-tetracosaenoyl-CoA + CoA -> pmet_HMR_3333 | peroxisome | - | ACAA1 or MYO5B | -
(No1) | 1.8769e-05 prot_P09110 [extracellular] + pmet_HMR_3333 [peroxisome] -> (13Z)-docosenoyl-CoA [peroxisome] + acetyl-CoA [peroxisome] | several | - | ACAA1 | -
(arm) | (13Z)-docosenoyl-CoA + O2 -> pmet_HMR_3334 | peroxisome | - | ACOX3 or ACOX1 | -
(No1) | 12.8601 prot_O15254 [extracellular] + pmet_HMR_3334 [peroxisome] -> H2O2 [peroxisome] + trans,cis-2,13-docosadienoyl-CoA [peroxisome] | several | - | ACOX3 | -
(arm) | H2O + trans,cis-2,13-docosadienoyl-CoA -> pmet_HMR_3335 | peroxisome | - | HADHA or EHHADH or ECI1 or ECI2 | -
(No1) | 2.3837e-06 prot_P40939 [extracellular] + pmet_HMR_3335 [peroxisome] -> 3(S)-hydroxy-13-cis-docosenoyl-CoA [peroxisome] | several | - | HADHA | -
(arm) | 3(S)-hydroxy-13-cis-docosenoyl-CoA + NAD+ -> pmet_HMR_3336 | peroxisome | - | ACAA1 or EHHADH or HSD17B4 | -
(No1) | 1.8769e-05 prot_P09110 [extracellular] + pmet_HMR_3336 [peroxisome] -> 3-oxo-13cis-docosenoyl-CoA [peroxisome] + H+ [peroxisome] + NADH [peroxisome] | several | - | ACAA1 | -
(arm) | 3-oxo-13cis-docosenoyl-CoA + CoA -> pmet_HMR_3337 | peroxisome | - | ACAA1 or MYO5B | -
(No1) | 1.8769e-05 prot_P09110 [extracellular] + pmet_HMR_3337 [peroxisome] -> (11Z)-eicosenoyl-CoA [peroxisome] + acetyl-CoA [peroxisome] | several | - | ACAA1 | -
(arm) | (11Z)-eicosenoyl-CoA + O2 -> pmet_HMR_3338 | peroxisome | - | ACOX3 or ACOX1 | -
(No1) | 12.8601 prot_O15254 [extracellular] + pmet_HMR_3338 [peroxisome] -> H2O2 [peroxisome] + trans,cis-2,11-eicosadienoyl-CoA [peroxisome] | several | - | ACOX3 | -
(arm) | H2O + trans,cis-2,11-eicosadienoyl-CoA -> pmet_HMR_3339 | peroxisome | - | HADHA or EHHADH or ECI1 or ECI2 | -
(No1) | 2.3837e-06 prot_P40939 [extracellular] + pmet_HMR_3339 [peroxisome] -> 3(S)-hydroxy-11-cis-eicosenoyl-CoA [peroxisome] | several | - | HADHA | -
(arm) | 3(S)-hydroxy-11-cis-eicosenoyl-CoA + NAD+ -> pmet_HMR_3340 | peroxisome | - | ACAA1 or EHHADH or HSD17B4 | -
(No1) | 1.8769e-05 prot_P09110 [extracellular] + pmet_HMR_3340 [peroxisome] -> 3-oxo-11-cis-eicosenoyl-CoA [peroxisome] + H+ [peroxisome] + NADH [peroxisome] | several | - | ACAA1 | -
(arm) | 3-oxo-11-cis-eicosenoyl-CoA + CoA -> pmet_HMR_3341 | peroxisome | - | ACAA1 or MYO5B | -
(No1) | 1.8769e-05 prot_P09110 [extracellular] + pmet_HMR_3341 [peroxisome] -> acetyl-CoA [peroxisome] + oleoyl-CoA [peroxisome] | several | - | ACAA1 | -
(arm) | O2 + oleoyl-CoA -> pmet_HMR_3342 | peroxisome | - | ACOX3 or ACOX1 | -
(No1) | 12.8601 prot_O15254 [extracellular] + pmet_HMR_3342 [peroxisome] -> H2O2 [peroxisome] + trans,cis-octadeca-2,9-dienoyl-CoA [peroxisome] | several | - | ACOX3 | -
(arm) | H2O + trans,cis-octadeca-2,9-dienoyl-CoA -> pmet_HMR_3343 | peroxisome | - | HADHA or EHHADH or ECI1 or ECI2 | -
(No1) | 2.3837e-06 prot_P40939 [extracellular] + pmet_HMR_3343 [peroxisome] -> (S)-3-hydroxyoleyleoyl-CoA [peroxisome] | several | - | HADHA | -
(arm) | (S)-3-hydroxyoleyleoyl-CoA + NAD+ -> pmet_HMR_3344 | peroxisome | - | ACAA1 or EHHADH or HSD17B4 | -
(No1) | 1.8769e-05 prot_P09110 [extracellular] + pmet_HMR_3344 [peroxisome] -> 3-oxooleoyl-CoA [peroxisome] + H+ [peroxisome] + NADH [peroxisome] | several | - | ACAA1 | -
(arm) | 3-oxooleoyl-CoA + CoA -> pmet_HMR_3345 | peroxisome | - | ACAA1 or MYO5B | -
(No1) | 1.8769e-05 prot_P09110 [extracellular] + pmet_HMR_3345 [peroxisome] -> 7-hexadecenoyl-CoA [peroxisome] + acetyl-CoA [peroxisome] | several | - | ACAA1 | -
(arm) | 7-hexadecenoyl-CoA + O2 -> pmet_HMR_3346 | peroxisome | - | ACOX3 or ACOX1 | -
(No1) | 12.8601 prot_O15254 [extracellular] + pmet_HMR_3346 [peroxisome] -> H2O2 [peroxisome] + trans,cis-hexadeca-2,7-dienoyl-CoA [peroxisome] | several | - | ACOX3 | -
(arm) | H2O + trans,cis-hexadeca-2,7-dienoyl-CoA -> pmet_HMR_3347 | peroxisome | - | HADHA or EHHADH or ECI1 or ECI2 | -
(No1) | 2.3837e-06 prot_P40939 [extracellular] + pmet_HMR_3347 [peroxisome] -> (S)-3-hydroxy-7-hexadecenoyl-CoA [peroxisome] | several | - | HADHA | -
(arm) | (S)-3-hydroxy-7-hexadecenoyl-CoA + NAD+ -> pmet_HMR_3348 | peroxisome | - | ACAA1 or EHHADH or HSD17B4 | -
(No1) | 1.8769e-05 prot_P09110 [extracellular] + pmet_HMR_3348 [peroxisome] -> 3-oxo-7-hexadecenoyl-CoA [peroxisome] + H+ [peroxisome] + NADH [peroxisome] | several | - | ACAA1 | -
(arm) | 3-oxo-7-hexadecenoyl-CoA + CoA -> pmet_HMR_3349 | peroxisome | - | ACAA1 or MYO5B | -
(No1) | 1.8769e-05 prot_P09110 [extracellular] + pmet_HMR_3349 [peroxisome] -> 5-tetradecenoyl-CoA [peroxisome] + acetyl-CoA [peroxisome] | several | - | ACAA1 | -
(arm) | 5-tetradecenoyl-CoA + O2 -> pmet_HMR_3350 | peroxisome | - | ACOX3 or ACOX1 | -
(No1) | 12.8601 prot_O15254 [extracellular] + pmet_HMR_3350 [peroxisome] -> H2O2 [peroxisome] + trans,cis-myristo-2,5-dienoyl-CoA [peroxisome] | several | - | ACOX3 | -
(arm) | H2O + trans,cis-myristo-2,5-dienoyl-CoA -> pmet_HMR_3351 | peroxisome | - | HADHA or EHHADH or ECI1 or ECI2 | -
(No1) | 2.3837e-06 prot_P40939 [extracellular] + pmet_HMR_3351 [peroxisome] -> cis-(3S)-hydroxytetradec-5-enoyl-CoA [peroxisome] | several | - | HADHA | -
(arm) | cis-(3S)-hydroxytetradec-5-enoyl-CoA + NAD+ -> pmet_HMR_3352 | peroxisome | - | ACAA1 or EHHADH or HSD17B4 | -
(No1) | 1.8769e-05 prot_P09110 [extracellular] + pmet_HMR_3352 [peroxisome] -> 3-oxomyrist-5-enoyl-CoA [peroxisome] + H+ [peroxisome] + NADH [peroxisome] | several | - | ACAA1 | -
(arm) | 3-oxomyrist-5-enoyl-CoA + CoA -> pmet_HMR_3353 | peroxisome | - | ACAA1 or MYO5B | -
(No1) | 1.8769e-05 prot_P09110 [extracellular] + pmet_HMR_3353 [peroxisome] -> (3Z)-dodecenoyl-CoA [peroxisome] + acetyl-CoA [peroxisome] | several | - | ACAA1 | -
(reversible) (arm) | (3Z)-dodecenoyl-CoA -> pmet_HMR_3355_REV | peroxisome | - | HADHA or EHHADH or ECI1 or ECI2 | -
(reversible) (No1) | 2.3837e-06 prot_P40939 [extracellular] + pmet_HMR_3355_REV [peroxisome] -> (2E)-dodecenoyl-CoA [peroxisome] | several | - | HADHA | -
(arm) | (2E)-dodecenoyl-CoA -> pmet_HMR_3355 | peroxisome | - | HADHA or EHHADH or ECI1 or ECI2 | -
(No1) | 2.3837e-06 prot_P40939 [extracellular] + pmet_HMR_3355 [peroxisome] -> (3Z)-dodecenoyl-CoA [peroxisome] | several | - | HADHA | -
(No2) | 1.5288e-07 prot_Q08426 [extracellular] + pmet_HMR_3355 [peroxisome] -> (3Z)-dodecenoyl-CoA [peroxisome] | several | - | EHHADH | -
(No3) | 1.0175e-05 prot_P42126 [extracellular] + pmet_HMR_3355 [peroxisome] -> (3Z)-dodecenoyl-CoA [peroxisome] | several | - | ECI1 | -
(No4) | 1.0175e-05 prot_O75521 [extracellular] + pmet_HMR_3355 [peroxisome] -> (3Z)-dodecenoyl-CoA [peroxisome] | several | - | ECI2 | -
(arm) | (2E)-dodecenoyl-CoA -> pmet_HMR_3375 | peroxisome | - | HADHA or EHHADH or ECI1 or ECI2 | -
(No1) | 2.3837e-06 prot_P40939 [extracellular] + pmet_HMR_3375 [peroxisome] -> (5Z)-dodecenoyl-CoA [peroxisome] | several | - | HADHA | -
(reversible) (arm) | (5Z)-dodecenoyl-CoA -> pmet_HMR_3375_REV | peroxisome | - | HADHA or EHHADH or ECI1 or ECI2 | -
(reversible) (No1) | 2.3837e-06 prot_P40939 [extracellular] + pmet_HMR_3375_REV [peroxisome] -> (2E)-dodecenoyl-CoA [peroxisome] | several | - | HADHA | -
(reversible) (No2) | 1.5288e-07 prot_Q08426 [extracellular] + pmet_HMR_3375_REV [peroxisome] -> (2E)-dodecenoyl-CoA [peroxisome] | several | - | EHHADH | -
(reversible) (No3) | 1.0175e-05 prot_P42126 [extracellular] + pmet_HMR_3375_REV [peroxisome] -> (2E)-dodecenoyl-CoA [peroxisome] | several | - | ECI1 | -
(reversible) (No4) | 1.0175e-05 prot_O75521 [extracellular] + pmet_HMR_3375_REV [peroxisome] -> (2E)-dodecenoyl-CoA [peroxisome] | several | - | ECI2 | -
(No2) | 1.5288e-07 prot_Q08426 [extracellular] + pmet_HMR_3375 [peroxisome] -> (5Z)-dodecenoyl-CoA [peroxisome] | several | - | EHHADH | -
(No3) | 1.0175e-05 prot_P42126 [extracellular] + pmet_HMR_3375 [peroxisome] -> (5Z)-dodecenoyl-CoA [peroxisome] | several | - | ECI1 | -
(No4) | 1.0175e-05 prot_O75521 [extracellular] + pmet_HMR_3375 [peroxisome] -> (5Z)-dodecenoyl-CoA [peroxisome] | several | - | ECI2 | -
(reversible) (No2) | 1.5288e-07 prot_Q08426 [extracellular] + pmet_HMR_3355_REV [peroxisome] -> (2E)-dodecenoyl-CoA [peroxisome] | several | - | EHHADH | -
(reversible) (No3) | 1.0175e-05 prot_P42126 [extracellular] + pmet_HMR_3355_REV [peroxisome] -> (2E)-dodecenoyl-CoA [peroxisome] | several | - | ECI1 | -
(reversible) (No4) | 1.0175e-05 prot_O75521 [extracellular] + pmet_HMR_3355_REV [peroxisome] -> (2E)-dodecenoyl-CoA [peroxisome] | several | - | ECI2 | -
(No2) | 1.8769e-05 prot_Q9ULV0 [extracellular] + pmet_HMR_3353 [peroxisome] -> (3Z)-dodecenoyl-CoA [peroxisome] + acetyl-CoA [peroxisome] | several | - | MYO5B | -
(No2) | 1.5288e-07 prot_Q08426 [extracellular] + pmet_HMR_3352 [peroxisome] -> 3-oxomyrist-5-enoyl-CoA [peroxisome] + H+ [peroxisome] + NADH [peroxisome] | several | - | EHHADH | -
(No3) | 1.4172e-06 prot_P51659 [extracellular] + pmet_HMR_3352 [peroxisome] -> 3-oxomyrist-5-enoyl-CoA [peroxisome] + H+ [peroxisome] + NADH [peroxisome] | several | - | HSD17B4 | -
(No2) | 1.5288e-07 prot_Q08426 [extracellular] + pmet_HMR_3351 [peroxisome] -> cis-(3S)-hydroxytetradec-5-enoyl-CoA [peroxisome] | several | - | EHHADH | -
(No3) | 1.0175e-05 prot_P42126 [extracellular] + pmet_HMR_3351 [peroxisome] -> cis-(3S)-hydroxytetradec-5-enoyl-CoA [peroxisome] | several | - | ECI1 | -
(No4) | 1.0175e-05 prot_O75521 [extracellular] + pmet_HMR_3351 [peroxisome] -> cis-(3S)-hydroxytetradec-5-enoyl-CoA [peroxisome] | several | - | ECI2 | -
(No2) | 12.8601 prot_Q15067 [extracellular] + pmet_HMR_3350 [peroxisome] -> H2O2 [peroxisome] + trans,cis-myristo-2,5-dienoyl-CoA [peroxisome] | several | - | ACOX1 | -
(No2) | 1.8769e-05 prot_Q9ULV0 [extracellular] + pmet_HMR_3349 [peroxisome] -> 5-tetradecenoyl-CoA [peroxisome] + acetyl-CoA [peroxisome] | several | - | MYO5B | -
(No2) | 1.5288e-07 prot_Q08426 [extracellular] + pmet_HMR_3348 [peroxisome] -> 3-oxo-7-hexadecenoyl-CoA [peroxisome] + H+ [peroxisome] + NADH [peroxisome] | several | - | EHHADH | -
(No3) | 1.4172e-06 prot_P51659 [extracellular] + pmet_HMR_3348 [peroxisome] -> 3-oxo-7-hexadecenoyl-CoA [peroxisome] + H+ [peroxisome] + NADH [peroxisome] | several | - | HSD17B4 | -
(No2) | 1.5288e-07 prot_Q08426 [extracellular] + pmet_HMR_3347 [peroxisome] -> (S)-3-hydroxy-7-hexadecenoyl-CoA [peroxisome] | several | - | EHHADH | -
(No3) | 1.0175e-05 prot_P42126 [extracellular] + pmet_HMR_3347 [peroxisome] -> (S)-3-hydroxy-7-hexadecenoyl-CoA [peroxisome] | several | - | ECI1 | -
(No4) | 1.0175e-05 prot_O75521 [extracellular] + pmet_HMR_3347 [peroxisome] -> (S)-3-hydroxy-7-hexadecenoyl-CoA [peroxisome] | several | - | ECI2 | -
(No2) | 12.8601 prot_Q15067 [extracellular] + pmet_HMR_3346 [peroxisome] -> H2O2 [peroxisome] + trans,cis-hexadeca-2,7-dienoyl-CoA [peroxisome] | several | - | ACOX1 | -
(No2) | 1.8769e-05 prot_Q9ULV0 [extracellular] + pmet_HMR_3345 [peroxisome] -> 7-hexadecenoyl-CoA [peroxisome] + acetyl-CoA [peroxisome] | several | - | MYO5B | -
(No2) | 1.5288e-07 prot_Q08426 [extracellular] + pmet_HMR_3344 [peroxisome] -> 3-oxooleoyl-CoA [peroxisome] + H+ [peroxisome] + NADH [peroxisome] | several | - | EHHADH | -
(No3) | 1.4172e-06 prot_P51659 [extracellular] + pmet_HMR_3344 [peroxisome] -> 3-oxooleoyl-CoA [peroxisome] + H+ [peroxisome] + NADH [peroxisome] | several | - | HSD17B4 | -
(No2) | 1.5288e-07 prot_Q08426 [extracellular] + pmet_HMR_3343 [peroxisome] -> (S)-3-hydroxyoleyleoyl-CoA [peroxisome] | several | - | EHHADH | -
(No3) | 1.0175e-05 prot_P42126 [extracellular] + pmet_HMR_3343 [peroxisome] -> (S)-3-hydroxyoleyleoyl-CoA [peroxisome] | several | - | ECI1 | -
(No4) | 1.0175e-05 prot_O75521 [extracellular] + pmet_HMR_3343 [peroxisome] -> (S)-3-hydroxyoleyleoyl-CoA [peroxisome] | several | - | ECI2 | -
(No2) | 12.8601 prot_Q15067 [extracellular] + pmet_HMR_3342 [peroxisome] -> H2O2 [peroxisome] + trans,cis-octadeca-2,9-dienoyl-CoA [peroxisome] | several | - | ACOX1 | -
(No2) | 1.8769e-05 prot_Q9ULV0 [extracellular] + pmet_HMR_3341 [peroxisome] -> acetyl-CoA [peroxisome] + oleoyl-CoA [peroxisome] | several | - | MYO5B | -
(No2) | 1.5288e-07 prot_Q08426 [extracellular] + pmet_HMR_3340 [peroxisome] -> 3-oxo-11-cis-eicosenoyl-CoA [peroxisome] + H+ [peroxisome] + NADH [peroxisome] | several | - | EHHADH | -
(No3) | 1.4172e-06 prot_P51659 [extracellular] + pmet_HMR_3340 [peroxisome] -> 3-oxo-11-cis-eicosenoyl-CoA [peroxisome] + H+ [peroxisome] + NADH [peroxisome] | several | - | HSD17B4 | -
(No2) | 1.5288e-07 prot_Q08426 [extracellular] + pmet_HMR_3339 [peroxisome] -> 3(S)-hydroxy-11-cis-eicosenoyl-CoA [peroxisome] | several | - | EHHADH | -
(No3) | 1.0175e-05 prot_P42126 [extracellular] + pmet_HMR_3339 [peroxisome] -> 3(S)-hydroxy-11-cis-eicosenoyl-CoA [peroxisome] | several | - | ECI1 | -
(No4) | 1.0175e-05 prot_O75521 [extracellular] + pmet_HMR_3339 [peroxisome] -> 3(S)-hydroxy-11-cis-eicosenoyl-CoA [peroxisome] | several | - | ECI2 | -
(No2) | 12.8601 prot_Q15067 [extracellular] + pmet_HMR_3338 [peroxisome] -> H2O2 [peroxisome] + trans,cis-2,11-eicosadienoyl-CoA [peroxisome] | several | - | ACOX1 | -
(No2) | 1.8769e-05 prot_Q9ULV0 [extracellular] + pmet_HMR_3337 [peroxisome] -> (11Z)-eicosenoyl-CoA [peroxisome] + acetyl-CoA [peroxisome] | several | - | MYO5B | -
(No2) | 1.5288e-07 prot_Q08426 [extracellular] + pmet_HMR_3336 [peroxisome] -> 3-oxo-13cis-docosenoyl-CoA [peroxisome] + H+ [peroxisome] + NADH [peroxisome] | several | - | EHHADH | -
(No3) | 1.4172e-06 prot_P51659 [extracellular] + pmet_HMR_3336 [peroxisome] -> 3-oxo-13cis-docosenoyl-CoA [peroxisome] + H+ [peroxisome] + NADH [peroxisome] | several | - | HSD17B4 | -
(No2) | 1.5288e-07 prot_Q08426 [extracellular] + pmet_HMR_3335 [peroxisome] -> 3(S)-hydroxy-13-cis-docosenoyl-CoA [peroxisome] | several | - | EHHADH | -
(No3) | 1.0175e-05 prot_P42126 [extracellular] + pmet_HMR_3335 [peroxisome] -> 3(S)-hydroxy-13-cis-docosenoyl-CoA [peroxisome] | several | - | ECI1 | -
(No4) | 1.0175e-05 prot_O75521 [extracellular] + pmet_HMR_3335 [peroxisome] -> 3(S)-hydroxy-13-cis-docosenoyl-CoA [peroxisome] | several | - | ECI2 | -
(No2) | 12.8601 prot_Q15067 [extracellular] + pmet_HMR_3334 [peroxisome] -> H2O2 [peroxisome] + trans,cis-2,13-docosadienoyl-CoA [peroxisome] | several | - | ACOX1 | -
(No2) | 1.8769e-05 prot_Q9ULV0 [extracellular] + pmet_HMR_3333 [peroxisome] -> (13Z)-docosenoyl-CoA [peroxisome] + acetyl-CoA [peroxisome] | several | - | MYO5B | -
(No2) | 1.5288e-07 prot_Q08426 [extracellular] + pmet_HMR_3332 [peroxisome] -> 3-oxo-cis-15-tetracosaenoyl-CoA [peroxisome] + H+ [peroxisome] + NADH [peroxisome] | several | - | EHHADH | -
(No3) | 1.4172e-06 prot_P51659 [extracellular] + pmet_HMR_3332 [peroxisome] -> 3-oxo-cis-15-tetracosaenoyl-CoA [peroxisome] + H+ [peroxisome] + NADH [peroxisome] | several | - | HSD17B4 | -
(No2) | 1.5288e-07 prot_Q08426 [extracellular] + pmet_HMR_3331 [peroxisome] -> 3(S)-hydroxy-cis-15-tetracosaenoyl-CoA [peroxisome] | several | - | EHHADH | -
(No3) | 1.0175e-05 prot_P42126 [extracellular] + pmet_HMR_3331 [peroxisome] -> 3(S)-hydroxy-cis-15-tetracosaenoyl-CoA [peroxisome] | several | - | ECI1 | -
(No4) | 1.0175e-05 prot_O75521 [extracellular] + pmet_HMR_3331 [peroxisome] -> 3(S)-hydroxy-cis-15-tetracosaenoyl-CoA [peroxisome] | several | - | ECI2 | -
(No2) | 12.8601 prot_Q15067 [extracellular] + pmet_HMR_3330 [peroxisome] -> H2O2 [peroxisome] + trans,cis-2,15-tetracosadienoyl-CoA [peroxisome] | several | - | ACOX1 | -
(No2) | 1.8769e-05 prot_Q9ULV0 [extracellular] + pmet_HMR_3329 [peroxisome] -> (15Z)-tetracosenoyl-CoA [peroxisome] + acetyl-CoA [peroxisome] | several | - | MYO5B | -
(No2) | 1.5288e-07 prot_Q08426 [extracellular] + pmet_HMR_3328 [peroxisome] -> 3-oxo-hexacosenoyl-CoA [peroxisome] + H+ [peroxisome] + NADH [peroxisome] | several | - | EHHADH | -
(No3) | 1.4172e-06 prot_P51659 [extracellular] + pmet_HMR_3328 [peroxisome] -> 3-oxo-hexacosenoyl-CoA [peroxisome] + H+ [peroxisome] + NADH [peroxisome] | several | - | HSD17B4 | -
(No2) | 1.5288e-07 prot_Q08426 [extracellular] + pmet_HMR_3327 [peroxisome] -> 3(S)-hydroxy-hexacosenoyl-CoA [peroxisome] | several | - | EHHADH | -
(No3) | 1.0175e-05 prot_P42126 [extracellular] + pmet_HMR_3327 [peroxisome] -> 3(S)-hydroxy-hexacosenoyl-CoA [peroxisome] | several | - | ECI1 | -
(No4) | 1.0175e-05 prot_O75521 [extracellular] + pmet_HMR_3327 [peroxisome] -> 3(S)-hydroxy-hexacosenoyl-CoA [peroxisome] | several | - | ECI2 | -
(No2) | 12.8601 prot_Q15067 [extracellular] + pmet_HMR_3326 [peroxisome] -> H2O2 [peroxisome] + trans,cis-2,17-hexacosadienoyl-CoA [peroxisome] | several | - | ACOX1 | -
(arm) | O2 + palmitoleoyl-CoA -> pmet_HMR_3364 | peroxisome | - | ACOX3 or ACOX1 | -
(No1) | 12.8601 prot_O15254 [extracellular] + pmet_HMR_3364 [peroxisome] -> H2O2 [peroxisome] + trans,cis-hexadeca-2,9-dienoyl-CoA [peroxisome] | several | - | ACOX3 | -
(arm) | H2O + trans,cis-hexadeca-2,9-dienoyl-CoA -> pmet_HMR_3365 | peroxisome | - | HADHA or EHHADH or ECI1 or ECI2 | -
(No1) | 2.3837e-06 prot_P40939 [extracellular] + pmet_HMR_3365 [peroxisome] -> (S)-3-hydroxypalmitoleoyl-CoA [peroxisome] | several | - | HADHA | -
(arm) | (S)-3-hydroxypalmitoleoyl-CoA + NAD+ -> pmet_HMR_3367 | peroxisome | - | ACAA1 or EHHADH or HSD17B4 | -
(No1) | 1.8769e-05 prot_P09110 [extracellular] + pmet_HMR_3367 [peroxisome] -> 3-oxopalmitoleoyl-CoA [peroxisome] + H+ [peroxisome] + NADH [peroxisome] | several | - | ACAA1 | -
(arm) | 3-oxopalmitoleoyl-CoA + CoA -> pmet_HMR_3368 | peroxisome | - | ACAA1 or MYO5B | -
(No1) | 1.8769e-05 prot_P09110 [extracellular] + pmet_HMR_3368 [peroxisome] -> (7Z)-tetradecenoyl-CoA [peroxisome] + acetyl-CoA [peroxisome] | several | - | ACAA1 | -
(arm) | (7Z)-tetradecenoyl-CoA + O2 -> pmet_HMR_3369 | peroxisome | - | ACOX3 or ACOX1 | -
(No1) | 12.8601 prot_O15254 [extracellular] + pmet_HMR_3369 [peroxisome] -> H2O2 [peroxisome] + trans,cis-myristo-2,7-dienoyl-CoA [peroxisome] | several | - | ACOX3 | -
(arm) | H2O + trans,cis-myristo-2,7-dienoyl-CoA -> pmet_HMR_3370 | peroxisome | - | HADHA or EHHADH or ECI1 or ECI2 | -
(No1) | 2.3837e-06 prot_P40939 [extracellular] + pmet_HMR_3370 [peroxisome] -> cis-(3S)-hydroxytetradec-7-enoyl-CoA [peroxisome] | several | - | HADHA | -
(arm) | cis-(3S)-hydroxytetradec-7-enoyl-CoA + NAD+ -> pmet_HMR_3372 | peroxisome | - | ACAA1 or EHHADH or HSD17B4 | -
(No1) | 1.8769e-05 prot_P09110 [extracellular] + pmet_HMR_3372 [peroxisome] -> 3-oxomyrist-7-enoyl-CoA [peroxisome] + H+ [peroxisome] + NADH [peroxisome] | several | - | ACAA1 | -
(arm) | 3-oxomyrist-7-enoyl-CoA + CoA -> pmet_HMR_3373 | peroxisome | - | ACAA1 or MYO5B | -
(No1) | 1.8769e-05 prot_P09110 [extracellular] + pmet_HMR_3373 [peroxisome] -> (5Z)-dodecenoyl-CoA [peroxisome] + acetyl-CoA [peroxisome] | several | - | ACAA1 | -
(No2) | 1.8769e-05 prot_Q9ULV0 [extracellular] + pmet_HMR_3373 [peroxisome] -> (5Z)-dodecenoyl-CoA [peroxisome] + acetyl-CoA [peroxisome] | several | - | MYO5B | -
(No2) | 1.5288e-07 prot_Q08426 [extracellular] + pmet_HMR_3372 [peroxisome] -> 3-oxomyrist-7-enoyl-CoA [peroxisome] + H+ [peroxisome] + NADH [peroxisome] | several | - | EHHADH | -
(No3) | 1.4172e-06 prot_P51659 [extracellular] + pmet_HMR_3372 [peroxisome] -> 3-oxomyrist-7-enoyl-CoA [peroxisome] + H+ [peroxisome] + NADH [peroxisome] | several | - | HSD17B4 | -
(No2) | 1.5288e-07 prot_Q08426 [extracellular] + pmet_HMR_3370 [peroxisome] -> cis-(3S)-hydroxytetradec-7-enoyl-CoA [peroxisome] | several | - | EHHADH | -
(No3) | 1.0175e-05 prot_P42126 [extracellular] + pmet_HMR_3370 [peroxisome] -> cis-(3S)-hydroxytetradec-7-enoyl-CoA [peroxisome] | several | - | ECI1 | -
(No4) | 1.0175e-05 prot_O75521 [extracellular] + pmet_HMR_3370 [peroxisome] -> cis-(3S)-hydroxytetradec-7-enoyl-CoA [peroxisome] | several | - | ECI2 | -
(No2) | 12.8601 prot_Q15067 [extracellular] + pmet_HMR_3369 [peroxisome] -> H2O2 [peroxisome] + trans,cis-myristo-2,7-dienoyl-CoA [peroxisome] | several | - | ACOX1 | -
(No2) | 1.8769e-05 prot_Q9ULV0 [extracellular] + pmet_HMR_3368 [peroxisome] -> (7Z)-tetradecenoyl-CoA [peroxisome] + acetyl-CoA [peroxisome] | several | - | MYO5B | -
(No2) | 1.5288e-07 prot_Q08426 [extracellular] + pmet_HMR_3367 [peroxisome] -> 3-oxopalmitoleoyl-CoA [peroxisome] + H+ [peroxisome] + NADH [peroxisome] | several | - | EHHADH | -
(No3) | 1.4172e-06 prot_P51659 [extracellular] + pmet_HMR_3367 [peroxisome] -> 3-oxopalmitoleoyl-CoA [peroxisome] + H+ [peroxisome] + NADH [peroxisome] | several | - | HSD17B4 | -
(No2) | 1.5288e-07 prot_Q08426 [extracellular] + pmet_HMR_3365 [peroxisome] -> (S)-3-hydroxypalmitoleoyl-CoA [peroxisome] | several | - | EHHADH | -
(No3) | 1.0175e-05 prot_P42126 [extracellular] + pmet_HMR_3365 [peroxisome] -> (S)-3-hydroxypalmitoleoyl-CoA [peroxisome] | several | - | ECI1 | -
(No4) | 1.0175e-05 prot_O75521 [extracellular] + pmet_HMR_3365 [peroxisome] -> (S)-3-hydroxypalmitoleoyl-CoA [peroxisome] | several | - | ECI2 | -
(No2) | 12.8601 prot_Q15067 [extracellular] + pmet_HMR_3364 [peroxisome] -> H2O2 [peroxisome] + trans,cis-hexadeca-2,9-dienoyl-CoA [peroxisome] | several | - | ACOX1 | -